One subsystem of 1262700.0 (lanl/friendlyNets), a genome-scale metabolic model of Anaerotruncus sp. CAG:528: 5 reactions and 8 genes.
The model file names no subsystems; reactions are grouped by the subsystem or pathway that their identifiers have in BiGG, VMH, KEGG or MetaCyc, so a group may be only a fragment of its pathway.

1. (S)-methylmalonyl-CoA carboxy-lyase (propanoyl-CoA-forming), EC 4.1.1.41, 4.1.1.94, 7.2.4.3
   H+ + D-methylmalonyl-CoA -> CO2 + Propionyl-CoA  (cytosol)
   Genes: CDA11922.1

2. propanoyl-CoA:formate C-propanoyltransferase, EC 2.3.1.-, 2.3.1.54
   CoA + 2-Oxobutyrate <-> Formate + Propionyl-CoA  (cytosol)
   Genes: CDA12359.1

3. glycerone-phosphate phosphate-lyase (methylglyoxal-forming), EC 4.2.3.3
   Glycerone-phosphate -> 2-Oxopropanal + Phosphate  (cytosol)
   Genes: CDA13476.1

4. Propane-1,2-diol:NAD+ oxidoreductase, EC 1.1.1.77
   1,2-Propanediol + NAD <-> NADH + H+ + L-Lactaldehyde  (cytosol)
   Genes: CDA12389.1

5. Propane-1,3-diol:NAD+ 1-oxidoreductase, EC 1.1.1.1, 1.1.1.202
   Propanal + NADH + H+ <-> Optal + NAD  (cytosol)
   Genes: CDA12915.1 or CDA12164.1 or CDA12103.1 or CDA12507.1

Genes: CDA11922.1, CDA12359.1, CDA13476.1, CDA12389.1, CDA12915.1, CDA12164.1, CDA12103.1, CDA12507.1

Subsystem: Propanoate metabolism